One subsystem of AGORA2 Streptococcus agalactiae GB00206, a genome-scale metabolic model of Streptococcus agalactiae GB00206, version 2.01: 18 reactions and 28 genes.

- N,N-diacetylchitobiose + Water <=> 2 N-acetyl-D-glucosamine in the cytosol. Hexosaminidase (EC 3.2.1.52), encoded by SAG0316_RS119955.
- N-acetyl-D-glucosamine + ATP => N-acetyl-D-glucosamine 6-phosphate(2-) + ADP + proton in the cytosol. N-Acetylglucosamine Kinase (EC 2.7.1.59), no gene assigned.
- N-acetyl-D-glucosamine 6-phosphate(2-) <=> N-Acetyl-D-glucosamine 1-phosphate in the cytosol. Phosphoacetylglucosamine Mutase (EC 5.4.2.3), encoded by WP_000385649.1_A or SAG0316_RS112965 or SAG0316_RS114145 or WP_000077182.1 or SAG0316_RS114150 or WP_000385649.1_B.
- N-Acetyl-D-glucosamine 1-phosphate + proton + UTP => Diphosphate + UDP-N-acetyl-alpha-D-glucosamine(2-) in the cytosol. UDP-N-Acetylglucosamine Diphosphorylase (EC 2.7.7.23), encoded by 1154907.3.1145_5_4.peg.
- UDP-N-acetyl-alpha-D-glucosamine(2-) <=> UDP-N-acetyl-D-mannosamine in the cytosol. UDP-N-acetylglucosamine 2-epimerase (EC 5.1.3.14), encoded by WP_000717643.1 or SAG0316_RS113065.
- UDP-N-acetyl-D-mannosamine + Undecaprenyl diphospho N-acetyl-glucosamine <=> N-Acetyl-beta-D-mannosaminyl-1,4-N-acetyl-D- glucosaminyldiphosphoundecaprenol + proton + UDP in the cytosol. beta-1,4-N-acetylmannosaminyltransferase (EC 2.4.1.187), no gene assigned.
- Water + UDP-N-acetyl-alpha-D-glucosamine(2-) <=> N-acetyl-D-mannosamine + proton + UDP in the cytosol. UDP-N-acetyl-D-glucosamine 2-epimerase (Hydrolysis) (EC 3.2.1.183, 5.1.3.14, 5.1.3.7), encoded by SAG0316_RS113065 or WP_000717643.1.
- N-acetyl-D-mannosamine + Water + Phosphoenolpyruvate => N-acetylneuraminate + hydrogenphosphate in the cytosol. N-acetylneuraminate synthase (EC 2.5.1.56, 4.1.3.19), encoded by WP_000262522.1 or SAG0316_RS113060.
- N-acetylneuraminate => N-acetyl-D-mannosamine + Pyruvate in the cytosol. N-Acetylneuraminate lyase (EC 4.1.3.3), encoded by (SAG0316_RS119090 or WP_000654092.1) or (SAG0316_RS119090 or WP_000654092.1).
- N-acetyl-D-mannosamine + ATP => N-acetyl-D-mannosamine 6-phosphate(2-) + ADP + proton in the cytosol. N-Acetyl-D-Mannosamine Kinase (EC 2.7.1.60), encoded by SAG0316_RS119085.
- N-acetyl-D-mannosamine 6-phosphate(2-) <=> N-acetyl-D-glucosamine 6-phosphate(2-) in the cytosol. N-acetylmannosamine 6-phosphate epimerase (EC 5.1.3.9), encoded by SAG0316_RS119120 or WP_001120330.1.
- N-acetyl-D-glucosamine 6-phosphate(2-) + Water => Acetate + D-Glucosamine 6-phosphate in the cytosol. N-Acetylglucosamine-6-Phosphate Deacetylase (EC 3.5.1.25), encoded by nagA [WP_000170470.1] or SAG0316_RS121525.
- D-Glucosamine 6-phosphate + Water => D-Fructose 6-phosphate + Ammonium in the cytosol. Glucosamine-6-Phosphate Deaminase (EC 3.5.99.6), encoded by WP_001263956.1 or SAG0316_RS115665.
- D-Fructose 6-phosphate + L-glutamine => D-Glucosamine 6-phosphate + L-glutamate in the cytosol. Glutamine-Fructose-6-Phosphate Transaminase (EC 2.6.1.16), encoded by 1154907.3.1395.peg.
- N-acetylneuraminate + CTP => CMP-N-acetyl-beta-neuraminate(2-) + Diphosphate in the cytosol. CMP Sialic Acid Synthase (EC 2.7.7.43), encoded by SAG0316_RS113075.
- UDP-N-acetyl-alpha-D-glucosamine(2-) <=> UDP-N-acetyl-D-galactosamine(2-) in the cytosol. UDP-N-Acetylglucosamine 4-Epimerase (EC 5.1.3.7), encoded by SAG0316_RS114440.
- Phosphoenolpyruvate + UDP-N-acetyl-alpha-D-glucosamine(2-) <=> hydrogenphosphate + UDP-N-acetyl-3-O-(1-carboxyvinyl)-D-glucosamine in the cytosol. UDP-N-acetylglucosamine 1-carboxyvinyltransferase (EC 2.5.1.7), encoded by SAG0316_RS115345 or murA [WP_000357877.1] or WP_001226242.1 or SAG0316_RS115460.
- UDP-glucosamine <=> UDP-galactosamine in the cytosol. UDPglucosamine 4-epimerase, encoded by SAG0316_RS114440.

Genes: WP_000385649.1_A, SAG0316_RS112965, SAG0316_RS114145, WP_000077182.1, SAG0316_RS114150, WP_000385649.1_B, WP_000262522.1, SAG0316_RS113060, SAG0316_RS119090, WP_000654092.1, nagA, SAG0316_RS121525, SAG0316_RS119955, SAG0316_RS119120, WP_001120330.1, SAG0316_RS119085, SAG0316_RS113075, SAG0316_RS114440, WP_001263956.1, SAG0316_RS115665, 1154907.3.1395.peg, WP_000717643.1, SAG0316_RS113065, SAG0316_RS115345, murA, WP_001226242.1, SAG0316_RS115460, 1154907.3.1145_5_4.peg

Subsystem: Aminosugar metabolism